# Cardiolipin Biosynthesis CL(20:5(5Z,8Z,11Z,14Z,17Z)/22:5(7Z,10Z,13Z,16Z,19Z)/18:4(6Z,9Z,12Z,15Z)/22:5(7Z,10Z,13Z,16Z,19Z)) (SMP0255071)

Organism: Homo sapiens
Category: Metabolite Pathway / Metabolic

## Summary
Cardiolipin (CL) is an important component of the inner mitochondrial membrane where it constitutes about 20% of the total lipid composition. It is essential for the optimal function of numerous enzymes that are involved in mitochondrial energy metabolism (Wikipedia). Cardiolipin biosynthesis occurs mainly in the mitochondria, but there also exists an alternative synthesis route for CDP-diacylglycerol that takes place in the endoplasmic reticulum. This second route may supplement this pathway. All membrane-localized enzymes are coloured dark green in the image. First, dihydroxyacetone phosphate (or glycerone phosphate) from glycolysis is used by the cytosolic enzyme glycerol-3-phosphate dehydrogenase [NAD(+)] to synthesize sn-glycerol 3-phosphate. Second, the mitochondrial outer membrane enzyme glycerol-3-phosphate acyltransferase esterifies an acyl-group to the sn-1 position of sn-glycerol 3-phosphate to form 1-acyl-sn-glycerol 3-phosphate (lysophosphatidic acid or LPA). Third, the enzyme 1-acyl-sn-glycerol-3-phosphate acyltransferase converts LPA into phosphatidic acid (PA or 1,2-diacyl-sn-glycerol 3-phosphate) by esterifying an acyl-group to the sn-2 position of the glycerol backbone. PA is then transferred to the inner mitochondrial membrane to continue cardiolipin synthesis. Fourth, magnesium-dependent phosphatidate cytidylyltransferase catalyzes the conversion of PA into CDP-diacylglycerol. Fifth, CDP-diacylglycerol--glycerol-3-phosphate 3-phosphatidyltransferase synthesizes phosphatidylglycerophosphate (PGP). Sixth, phosphatidylglycerophosphatase and protein-tyrosine phosphatase dephosphorylates PGP to form phosphatidylglycerol (PG). Last, cardiolipin synthase catalyzes the synthesis of cardiolipin by transferring a phosphatidyl group from a second CDP-diacylglycerol to PG. It requires a divalent metal cation cofactor.

## Proteins
Glycerol-3-phosphate dehydrogenase [NAD(+)], cytoplasmic (GPD1, P21695); 1-Acyl-sn-glycerol-3-phosphate acyltransferase epsilon (AGPAT5, Q9NUQ2); Phosphatidate cytidylyltransferase 2 (CDS2, O95674); CDP-diacylglycerol--glycerol-3-phosphate 3-phosphatidyltransferase, mitochondrial (PGS1, Q32NB8); Phosphatidylglycerophosphatase and protein-tyrosine phosphatase 1 (PTPMT1, Q8WUK0); Cardiolipin synthase (CRLS1, Q9UJA2); Glycerol-3-phosphate acyltransferase

## Genes in the diagram
GPAM

## Metabolites
Clupanodonoyl-CoA; Coenzyme A; Cytidine monophosphate; Cytidine triphosphate; Dihydroxyacetone phosphate; Eicosapentaenoyl-CoA; Glycerol 3-phosphate; Hydrogen Ion; LysoPA(20:5(5Z,8Z,11Z,14Z,17Z)/0:0); NAD; NADH; PA(20:5(5Z,8Z,11Z,14Z,17Z)/22:5(7Z,10Z,13Z,16Z,19Z)); PG(16:0/16:0); Phosphate; Pyrophosphate; Water

## Reactions among these elements
1. Dihydroxyacetone phosphate + NADH => Glycerol 3-phosphate + NAD; catalyst: Glycerol-3-phosphate dehydrogenase [NAD(+)], cytoplasmic (GPD1)
2. Eicosapentaenoyl-CoA + Glycerol 3-phosphate => Coenzyme A + LysoPA(20:5(5Z,8Z,11Z,14Z,17Z)/0:0); catalyst: Glycerol-3-phosphate acyltransferase (GPAM)
3. LysoPA(20:5(5Z,8Z,11Z,14Z,17Z)/0:0) + Clupanodonoyl-CoA => Coenzyme A + PA(20:5(5Z,8Z,11Z,14Z,17Z)/22:5(7Z,10Z,13Z,16Z,19Z)); catalyst: 1-Acyl-sn-glycerol-3-phosphate acyltransferase epsilon

## References
PMID 16678169, PMID 21173190, PMID 22409430, PMID 16460752, PMID 24549054, PMID 7772607, PMID 14702039, PMID 17974005